Pyruvate metabolism in Escherichia coli P0302293 6
Subsystem of AGORA2 Escherichia coli P0302293 6, a genome-scale metabolic model of Escherichia coli P0302293 6, version 2.01. It holds 24 reactions and 37 genes.

1. acetaldehyde dehydrogenase (acetylating), EC 1.2.1.10
   Acetaldehyde + CoA + NAD+ <=> Acetyl-CoA + H+ + NADH  (cytosol)
   Genes: ECP03022936_RS11280 or ECP03022936_RS17110
   MetaNetX MNXR353

2. Acetyl-CoA:carbon-dioxide ligase (ADP-forming), EC 6.4.1.2
   Acetyl-CoA + Carboxybiotin-carboxyl-carrier protein => Holocarboxylase (biotin covalent bound to Lys residue of apoC) + Malonyl-CoA  (cytosol)
   Genes: ECP03022936_RS11900 and ECP03022936_RS22945
   MetaNetX MNXR48676

3. Pyruvate-flavodoxin oxidoreductase (EC 1.2.7.-), EC 1.2.7.1
   Acetyl-CoA + CO2 + Reduced ferredoxin <=> CoA + Oxidized ferredoxin + H+ + Pyruvate  (cytosol)
   Genes: ECP03022936_RS16560
   MetaNetX MNXR84837

4. D-Lactate Dehydrogenase, EC 1.1.1.28
   D-lactate + NAD+ <=> H+ + NADH + Pyruvate  (cytosol)
   Genes: ECP03022936_RS16545 or ECP03022936_RS12745
   Rhea 16372; KEGG R00704; MetaNetX MNXR101037

5. pyruvate formate lyase, EC 2.3.1.54
   CoA + Pyruvate => Acetyl-CoA + Formate  (cytosol)
   Genes: (ECP03022936_RS07585 or ECP03022936_RS07590 or ECP03022936_RS03645 or ECP03022936_RS19110 or ECP03022936_RS19510) or (ECP03022936_RS19505 or ECP03022936_RS19115 or ECP03022936_RS03640)
   MetaNetX MNXR4175

6. phosphotransacetylase, EC 2.3.1.8
   Acetyl-CoA + phosphate <=> Acetyl phosphate + CoA  (cytosol)
   Genes: ECP03022936_RS11995
   MetaNetX MNXR4502

7. acetate kinase, EC 2.7.2.1
   Acetate + ATP <=> Acetyl phosphate + ADP  (cytosol)
   Genes: ECP03022936_RS12000 or ECP03022936_RS07580
   MetaNetX MNXR390

8. acylphosphatase (2), EC 3.6.1.7
   Acetyl phosphate + H2O => Acetate + H+ + phosphate  (cytosol)
   Genes: ECP03022936_RS18780
   MetaNetX MNXR461

9. Formate-hydrogen lyase, EC 1.2.1.2, 1.12.1.2
   Formate + H+ => CO2 + Hydrogen  (cytosol)
   MetaNetX MNXR68996

10. pyruvate oxidase, EC 1.2.2.2
   H2O + Pyruvate + Ubiquinone-8 => Acetate + CO2 + Ubiquinol-8  (cytosol)
   Genes: ECP03022936_RS19270
   MetaNetX MNXR55841

11. 2-Oxogluterate synthase, EC 1.2.4.2, 1.8.1.4, 2.3.1.61
   CO2 + NADH + Succinyl-CoA => 2-Oxoglutarate + CoA + NAD+  (cytosol)
   Genes: ECP03022936_RS20295 or ECP03022936_RS20290
   MetaNetX MNXR595

12. alcohol dehydrogenase (glycerol), EC 1.1.1.1
   D-Glyceraldehyde + H+ + NADH <=> Glycerol + NAD+  (cytosol)
   Genes: ECP03022936_RS16230 or ECP03022936_RS05535 or ECP03022936_RS17110 or ECP03022936_RS22090 or ECP03022936_RS02140
   MetaNetX MNXR68334

13. Lactaldehyde Dehydrogenase, EC 1.2.1.22
   H2O + (S)-lactaldehyde + NAD+ => 2 H+ + L-lactate + NADH  (cytosol)
   Genes: ECP03022936_RS05540 or ECP03022936_RS16400
   Rhea 14280; KEGG R01446; MetaNetX MNXR101018

14. L-Lactate dehydrogenase, irreversible
   2 Ferricytochrome c + L-lactate => 2 Ferrocytochrome C + 2 H+ + Pyruvate  (cytosol)
   Genes: ECP03022936_RS05430

15. L-Lactate dehydrogenase (ubiquinone), EC 1.1.2.3
   L-lactate + Ubiquinone-8 => Pyruvate + Ubiquinol-8  (cytosol)
   Genes: ECP03022936_RS05430
   MetaNetX MNXR55668

16. L-Lactate dehydrogenase (menaquinone), EC 1.1.2.3
   L-lactate + Menaquinone 8 => Menaquinol 8 + Pyruvate  (cytosol)
   Genes: ECP03022936_RS05430
   MetaNetX MNXR69304

17. Malic Enzyme (NADP), EC 1.1.1.40
   L-malate + NADP+ => CO2 + NADPH + Pyruvate  (cytosol)
   Genes: ECP03022936_RS11240
   Rhea 18256; KEGG R00216; MetaNetX MNXR101443

18. phosphoenolpyruvate carboxylase, reversible, EC 4.1.1.31
   H+ + Oxaloacetate + phosphate <=> CO2 + H2O + Phosphoenolpyruvate  (cytosol)
   Genes: ECP03022936_RS03620
   MetaNetX MNXR4381

19. Dihydroxyacetone phosphotransferase, EC 2.7.1.121
   glycerone + Phosphoenolpyruvate => Dihydroxyacetone phosphate + Pyruvate  (cytosol)
   Genes: ECP03022936_RS17315 or ECP03022936_RS17315 or ECP03022936_RS17315 or ECP03022936_RS17310 or ECP03022936_RS17315 or ECP03022936_RS17305
   MetaNetX MNXR1539

20. Methylglyoxal Synthase, EC 4.2.3.3
   Dihydroxyacetone phosphate => methylglyoxal + phosphate  (cytosol)
   Genes: ECP03022936_RS18810
   Rhea 17940; KEGG R01016; MetaNetX MNXR101551

21. Lactoylglutathione Lyase, EC 4.4.1.5
   Reduced glutathione + methylglyoxal => (R)-S-lactoylglutathionate(1-)  (cytosol)
   Genes: ECP03022936_RS15310
   Rhea 19072; KEGG R02530; MetaNetX MNXR100355

22. Hydroxyacylglutathione Hydrolase, EC 3.1.2.6
   H2O + (R)-S-lactoylglutathionate(1-) => Reduced glutathione + H+ + D-lactate  (cytosol)
   Genes: ECP03022936_RS22810
   Rhea 25248; KEGG R01736; MetaNetX MNXR100353

23. D-Lactate dehydrogenase irreversible, EC 1.1.2.4, 1.1.2.5
   2 Ferricytochrome c + D-lactate => 2 Ferrocytochrome C + 2 H+ + Pyruvate  (cytosol)
   Genes: ECP03022936_RS12745 or ECP03022936_RS16545
   MetaNetX MNXR68632

24. D-lactate dehydrogenase, EC 1.1.2.4
   D-lactate + Ubiquinone-8 => Pyruvate + Ubiquinol-8  (cytosol)
   Genes: ECP03022936_RS12745 or ECP03022936_RS16545
   MetaNetX MNXR69308